Cardiolipin Biosynthesis CL(a-15:0/18:2(9Z,11Z)/19:0/i-24:0) (SMP0241983)

Organism: Homo sapiens
Category: Metabolite Pathway / Metabolic

Summary
Cardiolipin (CL) is an important component of the inner mitochondrial membrane where it constitutes about 20% of the total lipid composition. It is essential for the optimal function of numerous enzymes that are involved in mitochondrial energy metabolism (Wikipedia). Cardiolipin biosynthesis occurs mainly in the mitochondria, but there also exists an alternative synthesis route for CDP-diacylglycerol that takes place in the endoplasmic reticulum. This second route may supplement this pathway. All membrane-localized enzymes are coloured dark green in the image. First, dihydroxyacetone phosphate (or glycerone phosphate) from glycolysis is used by the cytosolic enzyme glycerol-3-phosphate dehydrogenase [NAD(+)] to synthesize sn-glycerol 3-phosphate. Second, the mitochondrial outer membrane enzyme glycerol-3-phosphate acyltransferase esterifies an acyl-group to the sn-1 position of sn-glycerol 3-phosphate to form 1-acyl-sn-glycerol 3-phosphate (lysophosphatidic acid or LPA). Third, the enzyme 1-acyl-sn-glycerol-3-phosphate acyltransferase converts LPA into phosphatidic acid (PA or 1,2-diacyl-sn-glycerol 3-phosphate) by esterifying an acyl-group to the sn-2 position of the glycerol backbone. PA is then transferred to the inner mitochondrial membrane to continue cardiolipin synthesis. Fourth, magnesium-dependent phosphatidate cytidylyltransferase catalyzes the conversion of PA into CDP-diacylglycerol. Fifth, CDP-diacylglycerol--glycerol-3-phosphate 3-phosphatidyltransferase synthesizes phosphatidylglycerophosphate (PGP). Sixth, phosphatidylglycerophosphatase and protein-tyrosine phosphatase dephosphorylates PGP to form phosphatidylglycerol (PG). Last, cardiolipin synthase catalyzes the synthesis of cardiolipin by transferring a phosphatidyl group from a second CDP-diacylglycerol to PG. It requires a divalent metal cation cofactor.

Proteins
Glycerol-3-phosphate dehydrogenase [NAD(+)], cytoplasmic (GPD1, P21695); 1-Acyl-sn-glycerol-3-phosphate acyltransferase epsilon (AGPAT5, Q9NUQ2); Phosphatidate cytidylyltransferase 2 (CDS2, O95674); CDP-diacylglycerol--glycerol-3-phosphate 3-phosphatidyltransferase, mitochondrial (PGS1, Q32NB8); Phosphatidylglycerophosphatase and protein-tyrosine phosphatase 1 (PTPMT1, Q8WUK0); Cardiolipin synthase (CRLS1, Q9UJA2); Glycerol-3-phosphate acyltransferase

Genes in the diagram
GPAM

Metabolites
(9Z,11Z)-Octadecadienoyl-CoA; Anteisopentadecanoyl-CoA; CDP-DG(a-15:0/18:2(9Z,11Z)); Coenzyme A; Cytidine monophosphate; Cytidine triphosphate; Dihydroxyacetone phosphate; Glycerol 3-phosphate; Hydrogen Ion; NAD; NADH; PG(16:0/16:0); Phosphate; Pyrophosphate; Water

Reactions among these elements
1. Dihydroxyacetone phosphate + NADH => Glycerol 3-phosphate + NAD; enzyme: Glycerol-3-phosphate dehydrogenase [NAD(+)], cytoplasmic (GPD1)

References
PMID 16678169, PMID 21173190, PMID 22409430, PMID 18238778, PMID 16460752, PMID 24549054, PMID 7772607, PMID 14702039, PMID 17974005